A KEGG organism pathway
Organism: Campylobacter jejuni subsp. jejuni 81116 (Prokaryotes > Bacteria > Campylobacterota > Campylobacter)
Genes are placed on KEGG's reference pathway by orthology. The organism may not use every step.

Interactions and regulation (reference wiring, genes placed by orthology)
* Key: -> activation, -| inhibition, => induced expression, =| repressed expression, --- binding, -+- dissociation, ..> indirect effect, -/- lost interaction, ... state change.
* Orthophosphate is linked to the complex of pstB + C8J_0577 [pstA] + pstC + pstS (relation type not given)
* Tungstate is linked to the complex of C8J_1437 [tupC] + C8J_1438 [tupB] + C8J_1439 [tupA] (relation type not given)
* Capsular polysaccharide is linked to the complex of kpsM + kpsT + kpsE (relation type not given)
* L-Aspartate/L-Glutamate/L-Glutamine is linked to the complex of pebA + C8J_0856 [peb1B]/C8J_0857 [peb1B] + pebC (relation type not given)
* Fe3+ is linked to the complex of C8J_0167 [afuC] + C8J_0168 [afuB] + C8J_0169 [afuA] (relation type not given)
* Molybdate is linked to the complex of modC + modB + modA (relation type not given)
* L-Arginine/L-Lysine/L-Histidine is linked to the complex of cjaC + C8J_0838 [artQ] + glnQ (relation type not given)
* Lipopolysaccharide is linked to the complex of C8J_0624 [lptB] + C8J_0290 [lptG] + C8J_0773 [lptF] (relation type not given)
* Maltose/Maltodextrin is linked to C8J_1585 [msmX] (relation type not given)
* Galactose oligosaccharide/Cyclomaltodextrin/Maltodextrin is linked to C8J_1585 [msmX] (relation type not given)
* L-Valine/L-Leucine/L-Isoleucine is linked to the complex of livF + livG + livM + livH + livJ/C8J_0955 [livK] (relation type not given)
* Melibiose/Raffinose/Isomaltotriose is linked to C8J_1585 [msmX] (relation type not given)
* Mannitol/D-Sorbitol is linked to C8J_1585 [msmX] (relation type not given)
* D-Methionine is linked to the complex of C8J_0725 [metN] + C8J_0724 [metI] + C8J_0723 [metQ] group (C8J_0723 [metQ], C8J_0721 [metQ], C8J_0722 [metQ], C8J_1144 [metQ]) (relation type not given)
* Sucrose/Maltose/alpha,alpha-Trehalose is linked to C8J_1585 [msmX] (relation type not given)
* Cellobiose is linked to C8J_1585 [msmX] (relation type not given)
* alpha-1,5-L-Arabinobiose/alpha-1,5-L-Arabinotriose/alpha-1,5-L-Arabinotetraose is linked to C8J_1585 [msmX] (relation type not given)
* Chitobiose is linked to C8J_1585 [msmX] (relation type not given)
* Phospholipid is linked to the complex of C8J_1549 [mlaF] + C8J_1548 [mlaE] + C8J_1291 [mlaC] + C8J_1550 [mlaD] (relation type not given)
* D-Glucose/D-Mannose is linked to C8J_1585 [msmX] (relation type not given)
* Zinc cation is linked to the complex of C8J_0136 [znuC] + C8J_0135 [znuB] + C8J_0137 [znuA] (relation type not given)

Genes
* C8J_1439: putative sulfate transport system substrate-binding protein [K05772]
* C8J_1438: tungsten ABC transporter, permease protein, putative [K05773]
* C8J_1437: tungsten ABC transporter, ATP-binding protein, putative [K06857; EC 7.3.2.6]
* modA (C8J_0280): molybdate transport system substrate-binding protein [K02020]
* modB (C8J_0278): molybdate transport system permease protein [K02018]
* modC (C8J_0277): molybdate transport system ATP-binding protein [K02017; EC 7.3.2.5]
* C8J_0169: iron transport system substrate-binding protein [K02012]
* C8J_0168: iron transport system permease protein [K02011]
* C8J_0167: iron transport system ATP-binding protein [K02010; EC 7.2.2.7]
* C8J_1585: hypothetical protein [K10112; EC 7.5.2.-]
* C8J_1291: putative periplasmic protein [K07323]
* C8J_1550: ABC transporter, periplasmic substrate-binding protein, putative [K02067]
* C8J_1548: ABC transporter, permease protein, putative [K02066]
* C8J_1549: ABC transporter, ATP-binding protein [K02065]
* pstS (C8J_0575): phosphate transport system substrate-binding protein [K02040]
* pstC (C8J_0576): phosphate transport system permease protein [K02037]
* C8J_0577: phosphate ABC transporter, permease protein PstA, putative [K02038]
* pstB (C8J_0578): phosphate ABC transporter, ATP-binding protein [K02036; EC 7.3.2.1]
* pebA (C8J_0858): amino acid ABC transporter, periplasmic amino acid-binding protein PEB1 [K10039]
* C8J_0856: putative polar amino acid transport system permease protein [K10040]
* C8J_0857: putative polar amino acid transport system permease protein [K10040]
* pebC (C8J_0859): putative polar amino acid transport system ATP-binding protein [K10041; EC 7.4.2.1]
* cjaC (C8J_0701): CjaC [K23059]
* C8J_0838: putative polar amino acid transport system permease protein [K17077]
* glnQ (C8J_0839): glutamine transport system ATP-binding protein [K23060; EC 7.4.2.1]
* livJ (C8J_0956): branched-chain amino acid transport system substrate-binding protein [K01999]
* C8J_0955: high affinity branched-chain amino acid ABC transporter, periplasmic amino acid-binding protein [K01999]
* livH (C8J_0954): branched-chain amino acid transport system permease protein [K01997]
* livM (C8J_0953): branched-chain amino acid transport system permease protein [K01998]
* livG (C8J_0952): high affinity branched-chain amino acid ABC transporter, ATP-binding protein [K01995]
* livF (C8J_0951): branched-chain amino acid transport system ATP-binding protein [K01996]
* C8J_0723: putative ABC transport system substrate-binding protein [K02073]
* C8J_0721: putative periplasmic protein [K02073]
* C8J_0722: putative periplasmic protein [K02073]
* C8J_1144: lipoprotein, NlpA family [K02073]
* C8J_0724: putative ABC transport system permease protein [K02072]
* C8J_0725: putative ABC transport system ATP-binding protein [K02071]
* C8J_0137: putative manganese transport system substrate-binding protein [K09815]
* C8J_0135: cation ABC transporter, permease protein [K09816]
* C8J_0136: putative manganese transport system ATP-binding protein [K09817; EC 7.2.2.20]
* kpsE (C8J_1352): putative capsule polysaccharide export transport system permease protein [K10107]
* kpsM (C8J_1354): capsular polysaccharide ABC transporter, permease protein [K09688]
* kpsT (C8J_1353): putative capsule polysaccharide export transport system ATP-binding protein [K09689; EC 7.6.2.12]
* C8J_0773: hypothetical protein [K07091]
* C8J_0290: putative integral membrane protein [K11720]
* C8J_0624: ABC transporter, ATP-binding protein [K06861; EC 7.5.2.5]
* C8J_1220: putative integral membrane protein [K09811]
* lolD (C8J_1221): lipoprotein releasing system ATP-binding protein LolD [K09812]
* msbA (C8J_0754): lipid export ABC transport protein [K11085; EC 7.5.2.6]
* C8J_0569: ABC-type transmembrane transport protein [K05685; EC 7.6.2.-]
* C8J_1488: putative ABC transporter [K06159]

This pathway is ABC transporters - Campylobacter jejuni subsp. jejuni 81116.
KEGG pathway cju02010
Class: Environmental Information Processing > Membrane transport
